AGORA2 Alistipes indistinctus ERR2221377: Peptide metabolism
Organism: Alistipes indistinctus ERR2221377
18 reactions and 4 genes.

1. Hydrolysis of L-alanyl-L-aspartate, EC 3.4.11.23
   L-alanyl-L-aspartate + H2O ⇌ L-alanine + L-aspartate  (cytosol)
   Genes: ERR2221377.contigs.RAST.CDS.1711 or ERR2221377.contigs.RAST.CDS.2551 or (ERR2221377.contigs.RAST.CDS.1809 or ERR2221377.contigs.RAST.CDS.348)
   MetaNetX MNXR63966

2. Hydrolysis of L-alanyl-L-glutamine, EC 3.4.11.23
   L-alanyl-L-glutamine + H2O ⇌ L-alanine + L-glutamine  (cytosol)
   Genes: ERR2221377.contigs.RAST.CDS.1711 or ERR2221377.contigs.RAST.CDS.2551 or (ERR2221377.contigs.RAST.CDS.348 or ERR2221377.contigs.RAST.CDS.1809)
   MetaNetX MNXR63967

3. Hydrolysis of L-alanyl-L-glutamate, EC 3.4.11.23
   L-alanyl-L-glutamate + H2O ⇌ L-alanine + L-glutamate  (cytosol)
   Genes: ERR2221377.contigs.RAST.CDS.1711 or ERR2221377.contigs.RAST.CDS.2551 or (ERR2221377.contigs.RAST.CDS.1809 or ERR2221377.contigs.RAST.CDS.348)
   MetaNetX MNXR46338

4. Hydrolysis of L-alanylglycine, EC 3.4.11.23
   L-alanylglycine + H2O ⇌ L-alanine + Glycine  (cytosol)
   Genes: ERR2221377.contigs.RAST.CDS.1711 or ERR2221377.contigs.RAST.CDS.2551 or (ERR2221377.contigs.RAST.CDS.348 or ERR2221377.contigs.RAST.CDS.1809)
   MetaNetX MNXR63968

5. Hydrolysis of L-alanyl-L-histidine, EC 3.4.11.23
   L-alanyl-L-histidine + H2O ⇌ L-alanine + L-histidine  (cytosol)
   Genes: ERR2221377.contigs.RAST.CDS.1711 or ERR2221377.contigs.RAST.CDS.2551 or (ERR2221377.contigs.RAST.CDS.1809 or ERR2221377.contigs.RAST.CDS.348)
   MetaNetX MNXR63969

6. Hydrolysis of L-alanyl-L-leucine, EC 3.4.11.23
   L-alanyl-L-leucine + H2O ⇌ L-alanine + L-leucine  (cytosol)
   Genes: ERR2221377.contigs.RAST.CDS.1711 or ERR2221377.contigs.RAST.CDS.2551 or (ERR2221377.contigs.RAST.CDS.348 or ERR2221377.contigs.RAST.CDS.1809)
   MetaNetX MNXR14387

7. Hydrolysis of L-alanyl-L-threonine, EC 3.4.11.23
   L-alanyl-L-threonine + H2O ⇌ L-alanine + L-threonine  (cytosol)
   Genes: ERR2221377.contigs.RAST.CDS.1711 or ERR2221377.contigs.RAST.CDS.2551 or (ERR2221377.contigs.RAST.CDS.348 or ERR2221377.contigs.RAST.CDS.1809)
   MetaNetX MNXR80879

8. Hydrolysis of L-methionyl-L-alanine, EC 3.4.11.23
   H2O + L-methionyl-L-alanine ⇌ L-alanine + L-methionine  (cytosol)
   Genes: ERR2221377.contigs.RAST.CDS.1711 or ERR2221377.contigs.RAST.CDS.2551 or (ERR2221377.contigs.RAST.CDS.1809 or ERR2221377.contigs.RAST.CDS.348)
   MetaNetX MNXR80876

9. Hydrolysis of Glycyl-L-methionine, EC 3.4.11.23
   Glycyl-L-methionine + H2O ⇌ Glycine + L-methionine  (cytosol)
   Genes: ERR2221377.contigs.RAST.CDS.1711 or ERR2221377.contigs.RAST.CDS.2551 or (ERR2221377.contigs.RAST.CDS.1809 or ERR2221377.contigs.RAST.CDS.348)
   MetaNetX MNXR63965

10. Hydrolysis of Glycyl-L-asparagine, EC 3.4.11.23
   Glycyl-L-asparagine + H2O ⇌ L-asparagine + Glycine  (cytosol)
   Genes: ERR2221377.contigs.RAST.CDS.1711 or ERR2221377.contigs.RAST.CDS.2551 or (ERR2221377.contigs.RAST.CDS.1809 or ERR2221377.contigs.RAST.CDS.348)
   MetaNetX MNXR63971

11. Hydrolysis of Glycyl-L-aspartate, EC 3.4.11.23
   Glycyl-L-aspartate + H2O ⇌ L-aspartate + Glycine  (cytosol)
   Genes: ERR2221377.contigs.RAST.CDS.1711 or ERR2221377.contigs.RAST.CDS.2551 or (ERR2221377.contigs.RAST.CDS.1809 or ERR2221377.contigs.RAST.CDS.348)
   MetaNetX MNXR63975

12. Hydrolysis of Glycyl-L-glutamine, EC 3.4.11.23
   Glycyl-L-glutamine + H2O ⇌ L-glutamine + Glycine  (cytosol)
   Genes: ERR2221377.contigs.RAST.CDS.1711 or ERR2221377.contigs.RAST.CDS.2551 or (ERR2221377.contigs.RAST.CDS.348 or ERR2221377.contigs.RAST.CDS.1809)
   MetaNetX MNXR63972

13. Hydrolysis of Glycyl-L-glutamate, EC 3.4.11.23
   Glycyl-L-glutamate + H2O ⇌ L-glutamate + Glycine  (cytosol)
   Genes: ERR2221377.contigs.RAST.CDS.1711 or ERR2221377.contigs.RAST.CDS.2551 or (ERR2221377.contigs.RAST.CDS.1809 or ERR2221377.contigs.RAST.CDS.348)
   MetaNetX MNXR63973

14. Hydrolysis of Glycylleucine, EC 3.4.11.2
   Glycylleucine + H2O ⇌ Glycine + L-leucine  (cytosol)
   Genes: ERR2221377.contigs.RAST.CDS.1711 or ERR2221377.contigs.RAST.CDS.2551 or (ERR2221377.contigs.RAST.CDS.1809 or ERR2221377.contigs.RAST.CDS.348)
   MetaNetX MNXR100349

15. Hydrolysis of Glycylphenylalanine, EC 3.4.11.2
   Glycylphenylalanine + H2O ⇌ Glycine + L-phenylalanine  (cytosol)
   Genes: ERR2221377.contigs.RAST.CDS.1711 or ERR2221377.contigs.RAST.CDS.2551 or (ERR2221377.contigs.RAST.CDS.1809 or ERR2221377.contigs.RAST.CDS.348)
   MetaNetX MNXR100357

16. Hydrolysis of Prolylglycine, EC 3.4.13.18
   Glycylproline + H2O ⇌ Glycine + L-proline  (cytosol)
   Genes: ERR2221377.contigs.RAST.CDS.1711 or ERR2221377.contigs.RAST.CDS.2551 or (ERR2221377.contigs.RAST.CDS.348 or ERR2221377.contigs.RAST.CDS.1809)
   MetaNetX MNXR100360

17. Hydrolysis of Glycyl-L-tyrosine, EC 3.4.11.23
   Glycyl-L-tyrosine + H2O ⇌ Glycine + L-tyrosine  (cytosol)
   Genes: ERR2221377.contigs.RAST.CDS.1711 or ERR2221377.contigs.RAST.CDS.2551 or (ERR2221377.contigs.RAST.CDS.1809 or ERR2221377.contigs.RAST.CDS.348)
   MetaNetX MNXR29607

18. Gly-Cys aminopeptidase
   Gly-Cys + H2O → L-cysteine + Glycine  (cytosol)
   Genes: ERR2221377.contigs.RAST.CDS.1711 or ERR2221377.contigs.RAST.CDS.2551 or (ERR2221377.contigs.RAST.CDS.348 or ERR2221377.contigs.RAST.CDS.1809)
   MetaNetX MNXR29604

Genes: ERR2221377.contigs.RAST.CDS.1711, ERR2221377.contigs.RAST.CDS.2551, ERR2221377.contigs.RAST.CDS.1809, ERR2221377.contigs.RAST.CDS.348